Primary amine metabolism in Escherichia coli 99 0670
Subsystem of AGORA2 Escherichia coli 99 0670, a genome-scale metabolic model of Escherichia coli 99 0670, version 2.01. It holds 3 reactions and 4 genes.

- p-Hydroxyphenylethanolamine <=> (4-hydroxyphenyl)acetaldehyde + Ammonium in the cytosol. Octopamine hydro-lyase (deaminating), encoded by WP_000174589.1 or BC77_RS09710.
- FAD + H2O + trimethylamine => FADH2 + H+ + Trimethylamine N-oxide in the cytosol. NADH:trimethylamine-N-oxide oxidoreductase, irreversible, encoded by BC77_RS11785 or BC77_RS17180.
- 2 H+ + NADH + Trimethylamine N-oxide => H2O + NAD+ + trimethylamine in the cytosol. NADH:trimethylamine-N-oxide oxidorductase, irreversible, encoded by BC77_RS17180 or BC77_RS11785.

Genes: BC77_RS11785, BC77_RS17180, WP_000174589.1, BC77_RS09710